SRR9206214.asm1 (Gibbons-Lab/2021_microbiome_course_data): Membrane bioenergetics
Organism: an organism or community that the file does not name
4 reactions and 4 genes.
The model file names no subsystems; reactions are grouped by the subsystem or pathway that their identifiers have in BiGG, VMH, KEGG or MetaCyc, so a group may be only a fragment of its pathway.

1. FMN reductase  NADPH dependent
   FMN C17H19N4O9P + H+ + NADPH => Flavin mononucleotide reduced C17H21N4O9P + NADP+  (cytosol)
   Genes: k141_84_297
   MetaNetX MNXR99608

2. Menaquinol oxidase  71 protons
   2 H+ [cytosol] + Menaquinol 7 [cytosol] + 0.5 O2 [cytosol] => H2O [cytosol] + 2 H+ [extracellular space] + Menaquinone 7 [cytosol]
   Genes: k141_62_109
   MetaNetX MNXR97037

3. NADH dehydrogenase  Menaquinone 7  no proton
   H+ + Menaquinone 7 + NADH => Menaquinol 7 + NAD+  (cytosol)
   Genes: k141_36_12
   Rhea 35559, 35560; MetaNetX MNXR101871

4. Nitrate reductase
   2 H+ [cytosol] + Menaquinol 7 [cytosol] + Nitrate [cytosol] => H2O [cytosol] + 2 H+ [extracellular space] + Menaquinone 7 [cytosol] + Nitrite [cytosol]
   Genes: k141_34_2
   MetaNetX MNXR102059

Genes: k141_62_109, k141_84_297, k141_36_12, k141_34_2